A KEGG organism pathway
Organism: Streptococcus mutans UA159 (serotype c) (Prokaryotes > Bacteria > Bacilli > Streptococcus)
Projected from a reference pathway through KEGG orthologs, so not all of it need apply to this organism.

## Interactions and regulation (reference wiring, genes placed by orthology)
* SMU_1051 [iscS]/SMU_841 [iscS] activates thiI.

## Genes
* SMU_2143c: putative tRNA [K00566; EC 2.8.1.13]
* thiI (SMU_842): putative thiamine biosynthesis protein [K03151; EC 2.8.1.4]
* SMU_1051: putative iron-sulfur cofactor synthesis protein; NifS family [K04487; EC 2.8.1.7]
* SMU_841: putative aminotransferase [K04487; EC 2.8.1.7]

This pathway is Sulfur relay system - Streptococcus mutans UA159 (serotype c).
KEGG pathway smu04122
Class: Genetic Information Processing > Folding, sorting and degradation

Ubiquitin and ubiquitin-like proteins (Ubls) are signalling messengers that control many cellular functions, such as cell proliferation, apoptosis, and DNA repair. It is suggested that Ub-protein modification evolved from prokaryotic sulfurtransfer systems. Molybdenum cofactor (Moco) and thiamin are sulfur-containing cofactors whose biosynthesis includes a key sulfur transfer step that uses unique sulfur carrier proteins, MoaD and ThiS. Ubiquitin, MoaD, and ThiS are all structurally related proteins whose C-termini are activated through adenylation by homologous E1-like enzymes. s2T biosynthesis may share similar chemistry with Moco and thiamin synthesis. In Saccharomyces cerevisiae, Urm1 and Uba4 function as part of a ubl protein conjugation system, though they have sequence homology to bacterial sulfur-transfer enzymes and the ability to function in sulfur transfer.
